TFA model of The Consensus Genome-Scale Metabolic Model of Yeast (SchubertP/DeleteriousGenes): Reactions with no subsystem (part 1 of 21)
Organism: Saccharomyces cerevisiae S288C
3649 reactions.

1. transformed Gibbs energy of reaction for 2MBACt (V_DRG_2MBACt)
   ∆rG' for R_2MBACt ⇌ ∆rG' forward coupling for R_2MBACt  (cytoplasm)

2. RHS for TD C_GxC_ constraints (V_RHS_GC)
   999.99 ∆rG' forward coupling for R_23CAPPD + 999.99 ∆rG' forward coupling for R_2DHPtm + 999.99 ∆rG' reverse coupling for R_2DHPtm + 999.99 ∆rG' forward coupling for R_2DOXG6PP + 999.99 ∆rG' reverse coupling for R_2DOXG6PP + 999.99 ∆rG' forward coupling for R_2HP6MPMOm + 999.99 ∆rG' forward coupling for R_2MBACt + 999.99 ∆rG' forward coupling for R_2MBALDt + 999.99 ∆rG' reverse coupling for R_2MBALDt + 999.99 ∆rG' forward coupling for R_2MBALDtm + 999.99 ∆rG' reverse coupling for R_2MBALDtm + 999.99 ∆rG' forward coupling for R_2OBUTtm + 999.99 ∆rG' reverse coupling for R_2OBUTtm + 999.99 ∆rG' forward coupling for R_2OXOADPTm + 999.99 ∆rG' reverse coupling for R_2OXOADPTm + 999.99 ∆rG' forward coupling for R_2PGLYCt6 + 999.99 ∆rG' forward coupling for R_2PGt6 + 999.99 ∆rG' forward coupling for R_2PHETOHt + 999.99 ∆rG' reverse coupling for R_2PHETOHt + 999.99 ∆rG' forward coupling for R_2PHETOHtm + 999.99 ∆rG' reverse coupling for R_2PHETOHtm + 999.99 ∆rG' forward coupling for R_34HPPOR + 999.99 ∆rG' forward coupling for R_3C3HMPt + 999.99 ∆rG' reverse coupling for R_3C3HMPt + 999.99 ∆rG' forward coupling for R_3C3HMPtm + 999.99 ∆rG' reverse coupling for R_3C3HMPtm + 999.99 ∆rG' forward coupling for R_3C4MOPtm + 999.99 ∆rG' reverse coupling for R_3C4MOPtm + 999.99 ∆rG' forward coupling for R_3DH5HPBMTm + 999.99 ∆rG' forward coupling for R_3DH5HPBtm + 999.99 ∆rG' reverse coupling for R_3DH5HPBtm + 999.99 ∆rG' forward coupling for R_3GMPt6 + 999.99 ∆rG' forward coupling for R_3MBALDt + 999.99 ∆rG' reverse coupling for R_3MBALDt + 999.99 ∆rG' forward coupling for R_3MBALDtm + 999.99 ∆rG' reverse coupling for R_3MBALDtm + 999.99 ∆rG' forward coupling for R_3MBZALDH + 999.99 ∆rG' reverse coupling for R_3MBZALDH + 999.99 ∆rG' forward coupling for R_3MOPDC + 999.99 ∆rG' forward coupling for R_3MOPt + 999.99 ∆rG' reverse coupling for R_3MOPt + 999.99 ∆rG' forward coupling for R_3MOPtm + 999.99 ∆rG' reverse coupling for R_3MOPtm + 999.99 ∆rG' forward coupling for R_3NUCLE1 + 999.99 ∆rG' forward coupling for R_3NUCLE2 + 999.99 ∆rG' forward coupling for R_3NUCLE4 + 999.99 ∆rG' forward coupling for R_3OPHB5Hm + 999.99 ∆rG' forward coupling for R_3OPHB_5tm + 999.99 ∆rG' reverse coupling for R_3OPHB_5tm + 999.99 ∆rG' forward coupling for R_3UMPt6 + 999.99 ∆rG' forward coupling for R_4ABUTNtm + 999.99 ∆rG' reverse coupling for R_4ABUTNtm + 999.99 ∆rG' forward coupling for R_4ABZt + 999.99 ∆rG' reverse coupling for R_4ABZt + 999.99 ∆rG' forward coupling for R_4ABZtm + 999.99 ∆rG' reverse coupling for R_4ABZtm + 999.99 ∆rG' forward coupling for R_4H2OGLTtm + 999.99 ∆rG' reverse coupling for R_4H2OGLTtm + 999.99 ∆rG' forward coupling for R_4H2OGLTtp + 999.99 ∆rG' reverse coupling for R_4H2OGLTtp + 999.99 ∆rG' forward coupling for R_4HBZFm + 999.99 ∆rG' forward coupling for R_4HBZtm + 999.99 ∆rG' reverse coupling for R_4HBZtm + 999.99 ∆rG' forward coupling for R_4HTHRS + 999.99 ∆rG' forward coupling for R_4MOPDC + 999.99 ∆rG' forward coupling for R_5AOPt2 + 999.99 ∆rG' forward coupling for R_5AOPtm + 999.99 ∆rG' reverse coupling for R_5AOPtm + 999.99 ∆rG' forward coupling for R_5DGLCNR + 999.99 ∆rG' forward coupling for R_6PGCt6 + 999.99 ∆rG' forward coupling for R_8AONNt2 + 999.99 ∆rG' forward coupling for R_AACOAT + 999.99 ∆rG' forward coupling for R_AACTOOR + 999.99 ∆rG' forward coupling for R_AATA + 999.99 ∆rG' reverse coupling for R_AATA + 999.99 ∆rG' forward coupling for R_ABFPT + 999.99 ∆rG' forward coupling for R_ABTD + 999.99 ∆rG' forward coupling for R_ABTDG + 999.99 ∆rG' forward coupling for R_ABTt + 999.99 ∆rG' reverse coupling for R_ABTt + 999.99 ∆rG' forward coupling for R_ACACT1m + 999.99 ∆rG' reverse coupling for R_ACACT1m + 999.99 ∆rG' forward coupling for R_ACACT1r + 999.99 ∆rG' reverse coupling for R_ACACT1r + 999.99 ∆rG' forward coupling for R_ACACT1x + 999.99 ∆rG' forward coupling for R_ACACT3 + 999.99 ∆rG' forward coupling for R_ACACT4p + 999.99 ∆rG' forward coupling for R_ACACT6p + 999.99 ∆rG' forward coupling for R_ACACT7p + 999.99 ∆rG' forward coupling for R_ACACT8p + 999.99 ∆rG' forward coupling for R_ACALDCD + 999.99 ∆rG' forward coupling for R_ACALDt + 999.99 ∆rG' reverse coupling for R_ACALDt + 999.99 ∆rG' forward coupling for R_ACALDtm + 999.99 ∆rG' reverse coupling for R_ACALDtm + 999.99 ∆rG' forward coupling for R_ACCOAC + 999.99 ∆rG' forward coupling for R_ACCOACrm + 999.99 ∆rG' forward coupling for R_ACCOAtn + 999.99 ∆rG' reverse coupling for R_ACCOAtn + 999.99 ∆rG' forward coupling for R_ACGLUtd + 999.99 ∆rG' reverse coupling for R_ACGLUtd + 999.99 ∆rG' forward coupling for R_ACGLUtm + 999.99 ∆rG' reverse coupling for R_ACGLUtm + 999.99 ∆rG' forward coupling for R_ACGSm + 999.99 ∆rG' reverse coupling for R_ACGSm + 999.99 ∆rG' forward coupling for R_ACHLE2 + 999.99 ∆rG' forward coupling for R_ACN_a_m + 999.99 ∆rG' reverse coupling for R_ACN_a_m + 999.99 ∆rG' forward coupling for R_ACN_b_m + 999.99 ∆rG' reverse coupling for R_ACN_b_m + 999.99 ∆rG' forward coupling for R_ACOAHim + 999.99 ∆rG' forward coupling for R_ACOAO5p + 999.99 ∆rG' forward coupling for R_ACOAO6p + 999.99 ∆rG' forward coupling for R_ACOAO8p + 999.99 ∆rG' forward coupling for R_ACOAO9p + 999.99 ∆rG' forward coupling for R_ACONIs + 999.99 ∆rG' reverse coupling for R_ACONIs + 999.99 ∆rG' forward coupling for R_ACONT3m + 999.99 ∆rG' reverse coupling for R_ACONT3m + 999.99 ∆rG' forward coupling for R_ACONTa + 999.99 ∆rG' reverse coupling for R_ACONTa + 999.99 ∆rG' forward coupling for R_ACONTb + 999.99 ∆rG' reverse coupling for R_ACONTb + 999.99 ∆rG' forward coupling for R_ACONTm + 999.99 ∆rG' reverse coupling for R_ACONTm + 999.99 ∆rG' forward coupling for R_ACOTAim + 999.99 ∆rG' forward coupling for R_ACP1_FMN + 999.99 ∆rG' reverse coupling for R_ACP1_FMN + 999.99 ∆rG' forward coupling for R_ACP1e + 999.99 ∆rG' forward coupling for R_ACRNtm + 999.99 ∆rG' forward coupling for R_ACRNtp + 999.99 ∆rG' forward coupling for R_ACS + 999.99 ∆rG' forward coupling for R_ACSERtmi + 999.99 ∆rG' reverse coupling for R_ACSERtmi + 999.99 ∆rG' forward coupling for R_ACSm + 999.99 ∆rG' forward coupling for R_ACTD + 999.99 ∆rG' forward coupling for R_ACTNt2r + 999.99 ∆rG' reverse coupling for R_ACTNt2r + 999.99 ∆rG' forward coupling for R_ACtr + 999.99 ∆rG' reverse coupling for R_ACtr + 999.99 ∆rG' forward coupling for R_ADA + 999.99 ∆rG' forward coupling for R_ADCL + 999.99 ∆rG' forward coupling for R_ADCS + 999.99 ∆rG' forward coupling for R_ADD + 999.99 ∆rG' forward coupling for R_ADEt2 + 999.99 ∆rG' forward coupling for R_ADEtm + 999.99 ∆rG' reverse coupling for R_ADEtm + 999.99 ∆rG' forward coupling for R_ADK1 + 999.99 ∆rG' forward coupling for R_ADK1m + 999.99 ∆rG' forward coupling for R_ADK3m + 999.99 ∆rG' reverse coupling for R_ADK3m + 999.99 ∆rG' forward coupling for R_ADMDC + 999.99 ∆rG' forward coupling for R_ADNCYC + 999.99 ∆rG' forward coupling for R_ADNK1 + 999.99 ∆rG' forward coupling for R_ADNt2 + 999.99 ∆rG' forward coupling for R_ADPRIBt + 999.99 ∆rG' reverse coupling for R_ADPRIBt + 999.99 ∆rG' forward coupling for R_ADPT + 999.99 ∆rG' forward coupling for R_ADSK + 999.99 ∆rG' forward coupling for R_ADSL1r + 999.99 ∆rG' reverse coupling for R_ADSL1r + 999.99 ∆rG' forward coupling for R_ADSS + 999.99 ∆rG' forward coupling for R_AHCYStm + 999.99 ∆rG' reverse coupling for R_AHCYStm + 999.99 ∆rG' forward coupling for R_AHCi + 999.99 ∆rG' forward coupling for R_AHSERL + 999.99 ∆rG' forward coupling for R_AHSERL2 + 999.99 ∆rG' forward coupling for R_AKGCITtm + 999.99 ∆rG' reverse coupling for R_AKGCITtm + 999.99 ∆rG' forward coupling for R_AKGMAL + 999.99 ∆rG' reverse coupling for R_AKGMAL + 999.99 ∆rG' forward coupling for R_AKGMALtm + 999.99 ∆rG' forward coupling for R_AKGtp + 999.99 ∆rG' reverse coupling for R_AKGtp + 999.99 ∆rG' forward coupling for R_ALATA_L + 999.99 ∆rG' reverse coupling for R_ALATA_L + 999.99 ∆rG' forward coupling for R_ALATA_Lm + 999.99 ∆rG' reverse coupling for R_ALATA_Lm + 999.99 ∆rG' forward coupling for R_ALAt2r + 999.99 ∆rG' forward coupling for R_ALAtmi + 999.99 ∆rG' forward coupling for R_ALCD19y + 999.99 ∆rG' forward coupling for R_ALCD25xi + 999.99 ∆rG' forward coupling for R_ALCD25xim + 999.99 ∆rG' forward coupling for R_ALCD25yi + 999.99 ∆rG' forward coupling for R_ALCD2ir + 999.99 ∆rG' forward coupling for R_ALCD2irm + 999.99 ∆rG' forward coupling for R_ALCD2x + 999.99 ∆rG' forward coupling for R_ALDD19xr + 999.99 ∆rG' forward coupling for R_ALDD22x + 999.99 ∆rG' forward coupling for R_ALDD2x + 999.99 ∆rG' forward coupling for R_ALDD2xm + 999.99 ∆rG' forward coupling for R_ALDD2y + 999.99 ∆rG' forward coupling for R_ALDD2ym + 999.99 ∆rG' forward coupling for R_ALDD32 + 999.99 ∆rG' forward coupling for R_ALLTAHr + 999.99 ∆rG' reverse coupling for R_ALLTAHr + 999.99 ∆rG' forward coupling for R_ALLTN + 999.99 ∆rG' reverse coupling for R_ALLTN + 999.99 ∆rG' forward coupling for R_ALLTNti + 999.99 ∆rG' forward coupling for R_ALLTTti + 999.99 ∆rG' forward coupling for R_ALPHNH + 999.99 ∆rG' forward coupling for R_AMAOTr + 999.99 ∆rG' reverse coupling for R_AMAOTr + 999.99 ∆rG' forward coupling for R_AMETt2 + 999.99 ∆rG' forward coupling for R_AMETtm + 999.99 ∆rG' reverse coupling for R_AMETtm + 999.99 ∆rG' forward coupling for R_AMETtn + 999.99 ∆rG' reverse coupling for R_AMETtn + 999.99 ∆rG' forward coupling for R_AMID + 999.99 ∆rG' forward coupling for R_AMID2 + 999.99 ∆rG' reverse coupling for R_AMID2 + 999.99 ∆rG' forward coupling for R_AMID5 + 999.99 ∆rG' reverse coupling for R_AMID5 + 999.99 ∆rG' forward coupling for R_AMPDA + 999.99 ∆rG' forward coupling for R_AMPt6 + 999.99 ∆rG' forward coupling for R_AMPtn + 999.99 ∆rG' reverse coupling for R_AMPtn + 999.99 ∆rG' forward coupling for R_ANPRT + 999.99 ∆rG' forward coupling for R_ANS + 999.99 ∆rG' forward coupling for R_AOBUTDs + 999.99 ∆rG' forward coupling for R_ARAB1D1 + 999.99 ∆rG' forward coupling for R_ARAB1D2 + 999.99 ∆rG' forward coupling for R_ARABR + 999.99 ∆rG' forward coupling for R_ARAB_Dt + 999.99 ∆rG' reverse coupling for R_ARAB_Dt + 999.99 ∆rG' forward coupling for R_ARAB_Lt + 999.99 ∆rG' reverse coupling for R_ARAB_Lt + 999.99 ∆rG' forward coupling for R_ARGKr + 999.99 ∆rG' reverse coupling for R_ARGKr + 999.99 ∆rG' forward coupling for R_ARGN + 999.99 ∆rG' forward coupling for R_ARGPt6 + 999.99 ∆rG' forward coupling for R_ARGt2m + 999.99 ∆rG' forward coupling for R_ARGt2r + 999.99 ∆rG' forward coupling for R_ARGt6 + 999.99 ∆rG' forward coupling for R_ASAD + 999.99 ∆rG' forward coupling for R_ASNN + 999.99 ∆rG' forward coupling for R_ASNNe + 999.99 ∆rG' forward coupling for R_ASNS1 + 999.99 ∆rG' forward coupling for R_ASNt2r + 999.99 ∆rG' forward coupling for R_ASNt6 + 999.99 ∆rG' forward coupling for R_ASNt7 + 999.99 ∆rG' forward coupling for R_ASNtm + 999.99 ∆rG' forward coupling for R_ASPCT + 999.99 ∆rG' forward coupling for R_ASPGLU2m + 999.99 ∆rG' forward coupling for R_ASPGLUtp + 999.99 ∆rG' reverse coupling for R_ASPGLUtp + 999.99 ∆rG' forward coupling for R_ASPK + 999.99 ∆rG' forward coupling for R_ASPTA + 999.99 ∆rG' reverse coupling for R_ASPTA + 999.99 ∆rG' forward coupling for R_ASPTAm + 999.99 ∆rG' forward coupling for R_ASPTAp + 999.99 ∆rG' reverse coupling for R_ASPTAp + 999.99 ∆rG' forward coupling for R_ASPt2r + 999.99 ∆rG' forward coupling for R_ASPt7 + 999.99 ∆rG' forward coupling for R_ATHRDHr + 999.99 ∆rG' reverse coupling for R_ATHRDHr + 999.99 ∆rG' forward coupling for R_ATP2tp_H + 999.99 ∆rG' forward coupling for R_ATPHs + 999.99 ∆rG' forward coupling for R_ATPM + 999.99 ∆rG' forward coupling for R_ATPS + 999.99 ∆rG' forward coupling for R_ATPS3m + 999.99 ∆rG' reverse coupling for R_ATPS3m + 999.99 ∆rG' forward coupling for R_ATPtm + 999.99 ∆rG' reverse coupling for R_ATPtm + 999.99 ∆rG' forward coupling for R_ATPtn + 999.99 ∆rG' reverse coupling for R_ATPtn + 999.99 ∆rG' forward coupling for R_ATPtp_H + 999.99 ∆rG' forward coupling for R_BACCL + 999.99 ∆rG' forward coupling for R_BTDD_RR + 999.99 ∆rG' reverse coupling for R_BTDD_RR + 999.99 ∆rG' forward coupling for R_BTDt_RR + 999.99 ∆rG' reverse coupling for R_BTDt_RR + 999.99 ∆rG' forward coupling for R_BTNt2i + 999.99 ∆rG' forward coupling for R_BUTt + 999.99 ∆rG' reverse coupling for R_BUTt + 999.99 ∆rG' forward coupling for R_BZALDH + 999.99 ∆rG' reverse coupling for R_BZALDH + 999.99 ∆rG' forward coupling for R_C14STR + 999.99 ∆rG' forward coupling for R_C24STRer + 999.99 ∆rG' forward coupling for R_C8STI + 999.99 ∆rG' forward coupling for R_CAT + 999.99 ∆rG' forward coupling for R_CATp + 999.99 ∆rG' forward coupling for R_CBPS + 999.99 ∆rG' forward coupling for R_CDPPH + 999.99 ∆rG' forward coupling for R_CDPtn + 999.99 ∆rG' reverse coupling for R_CDPtn + 999.99 ∆rG' forward coupling for R_CHLPCTD + 999.99 ∆rG' forward coupling for R_CHLSTI + 999.99 ∆rG' forward coupling for R_CHLt2 + 999.99 ∆rG' forward coupling for R_CHOLK + 999.99 ∆rG' forward coupling for R_CHOLPtr + 999.99 ∆rG' reverse coupling for R_CHOLPtr + 999.99 ∆rG' forward coupling for R_CHOLtu + 999.99 ∆rG' reverse coupling for R_CHOLtu + 999.99 ∆rG' forward coupling for R_CHORM + 999.99 ∆rG' forward coupling for R_CHORS + 999.99 ∆rG' forward coupling for R_CHRPL + 999.99 ∆rG' forward coupling for R_CITRt2r + 999.99 ∆rG' forward coupling for R_CITtam + 999.99 ∆rG' reverse coupling for R_CITtam + 999.99 ∆rG' forward coupling for R_CITtap + 999.99 ∆rG' reverse coupling for R_CITtap + 999.99 ∆rG' forward coupling for R_CITtbm + 999.99 ∆rG' reverse coupling for R_CITtbm + 999.99 ∆rG' forward coupling for R_CITtcm + 999.99 ∆rG' reverse coupling for R_CITtcm + 999.99 ∆rG' forward coupling for R_CITtcp + 999.99 ∆rG' reverse coupling for R_CITtcp + 999.99 ∆rG' forward coupling for R_CMPN + 999.99 ∆rG' forward coupling for R_CMPt6 + 999.99 ∆rG' forward coupling for R_CO2t + 999.99 ∆rG' reverse coupling for R_CO2t + 999.99 ∆rG' forward coupling for R_CO2ter + 999.99 ∆rG' reverse coupling for R_CO2ter + 999.99 ∆rG' forward coupling for R_CO2tm + 999.99 ∆rG' reverse coupling for R_CO2tm + 999.99 ∆rG' forward coupling for R_CO2tn + 999.99 ∆rG' reverse coupling for R_CO2tn + 999.99 ∆rG' forward coupling for R_CO2tp + 999.99 ∆rG' reverse coupling for R_CO2tp + 999.99 ∆rG' forward coupling for R_COAtim + 999.99 ∆rG' forward coupling for R_COAtn + 999.99 ∆rG' reverse coupling for R_COAtn + 999.99 ∆rG' forward coupling for R_COAtp + 999.99 ∆rG' reverse coupling for R_COAtp + 999.99 ∆rG' forward coupling for R_COAtr + 999.99 ∆rG' reverse coupling for R_COAtr + 999.99 ∆rG' forward coupling for R_CRNCARtm + 999.99 ∆rG' forward coupling for R_CRNCARtp + 999.99 ∆rG' forward coupling for R_CRNt + 999.99 ∆rG' reverse coupling for R_CRNt + 999.99 ∆rG' forward coupling for R_CRNtim + 999.99 ∆rG' forward coupling for R_CRNtp + 999.99 ∆rG' forward coupling for R_CSNATm + 999.99 ∆rG' forward coupling for R_CSNATp + 999.99 ∆rG' forward coupling for R_CSNATr + 999.99 ∆rG' forward coupling for R_CSND + 999.99 ∆rG' forward coupling for R_CSNt2 + 999.99 ∆rG' forward coupling for R_CSm + 999.99 ∆rG' forward coupling for R_CSp + 999.99 ∆rG' forward coupling for R_CTPS1 + 999.99 ∆rG' forward coupling for R_CTPS2 + 999.99 ∆rG' forward coupling for R_CTPtm + 999.99 ∆rG' forward coupling for R_CYSS + 999.99 ∆rG' forward coupling for R_CYSS_m + 999.99 ∆rG' reverse coupling for R_CYSS_m + 999.99 ∆rG' forward coupling for R_CYSTGL + 999.99 ∆rG' forward coupling for R_CYSTL + 999.99 ∆rG' forward coupling for R_CYSTS + 999.99 ∆rG' forward coupling for R_CYSt2r + 999.99 ∆rG' forward coupling for R_CYTD + 999.99 ∆rG' forward coupling for R_CYTDK2 + 999.99 ∆rG' forward coupling for R_CYTDt2 + 999.99 ∆rG' forward coupling for R_CYTK1 + 999.99 ∆rG' forward coupling for R_CYTK2 + 999.99 ∆rG' reverse coupling for R_CYTK2 + 999.99 ∆rG' forward coupling for R_DADK + 999.99 ∆rG' reverse coupling for R_DADK + 999.99 ∆rG' forward coupling for R_DADNt4 + 999.99 ∆rG' forward coupling for R_DADPtn + 999.99 ∆rG' reverse coupling for R_DADPtn + 999.99 ∆rG' forward coupling for R_DATPHs + 999.99 ∆rG' forward coupling for R_DBTS + 999.99 ∆rG' reverse coupling for R_DBTS + 999.99 ∆rG' forward coupling for R_DCATDc + 999.99 ∆rG' reverse coupling for R_DCATDc + 999.99 ∆rG' forward coupling for R_DCDPtn + 999.99 ∆rG' reverse coupling for R_DCDPtn + 999.99 ∆rG' forward coupling for R_DCMPDA + 999.99 ∆rG' reverse coupling for R_DCMPDA + 999.99 ∆rG' forward coupling for R_DCTPD + 999.99 ∆rG' forward coupling for R_DCYTD + 999.99 ∆rG' forward coupling for R_DCYTt + 999.99 ∆rG' forward coupling for R_DGDPtn + 999.99 ∆rG' reverse coupling for R_DGDPtn + 999.99 ∆rG' forward coupling for R_DGK1 + 999.99 ∆rG' reverse coupling for R_DGK1 + 999.99 ∆rG' forward coupling for R_DGSNt + 999.99 ∆rG' forward coupling for R_DHAD1m + 999.99 ∆rG' forward coupling for R_DHAD2m + 999.99 ∆rG' forward coupling for R_DHAK + 999.99 ∆rG' forward coupling for R_DHAPtm + 999.99 ∆rG' reverse coupling for R_DHAPtm + 999.99 ∆rG' forward coupling for R_DHAt + 999.99 ∆rG' reverse coupling for R_DHAt + 999.99 ∆rG' forward coupling for R_DHFR + 999.99 ∆rG' forward coupling for R_DHFRim + 999.99 ∆rG' forward coupling for R_DHFS + 999.99 ∆rG' forward coupling for R_DHFtm + 999.99 ∆rG' reverse coupling for R_DHFtm + 999.99 ∆rG' forward coupling for R_DHORDfum + 999.99 ∆rG' forward coupling for R_DHORTS + 999.99 ∆rG' reverse coupling for R_DHORTS + 999.99 ∆rG' forward coupling for R_DHPTtm + 999.99 ∆rG' reverse coupling for R_DHPTtm + 999.99 ∆rG' forward coupling for R_DHQTi + 999.99 ∆rG' forward coupling for R_DIAT + 999.99 ∆rG' forward coupling for R_DNADtn + 999.99 ∆rG' reverse coupling for R_DNADtn + 999.99 ∆rG' forward coupling for R_DPGM + 999.99 ∆rG' reverse coupling for R_DPGM + 999.99 ∆rG' forward coupling for R_DPMVD + 999.99 ∆rG' forward coupling for R_DPR + 999.99 ∆rG' forward coupling for R_DRBK + 999.99 ∆rG' forward coupling for R_DRIBt + 999.99 ∆rG' reverse coupling for R_DRIBt + 999.99 ∆rG' forward coupling for R_DTMPK + 999.99 ∆rG' forward coupling for R_DTTPt + 999.99 ∆rG' reverse coupling for R_DTTPt + 999.99 ∆rG' forward coupling for R_DUDPtn + 999.99 ∆rG' reverse coupling for R_DUDPtn + 999.99 ∆rG' forward coupling for R_DUMPtn + 999.99 ∆rG' reverse coupling for R_DUMPtn + 999.99 ∆rG' forward coupling for R_DURIK1 + 999.99 ∆rG' forward coupling for R_DURIt + 999.99 ∆rG' forward coupling for R_DUTPDP + 999.99 ∆rG' forward coupling for R_D_LACt2 + 999.99 ∆rG' forward coupling for R_D_LACt2m + 999.99 ∆rG' reverse coupling for R_D_LACt2m + 999.99 ∆rG' forward coupling for R_D_LACtm + 999.99 ∆rG' forward coupling for R_E4Ptm + 999.99 ∆rG' reverse coupling for R_E4Ptm + 999.99 ∆rG' forward coupling for R_ECOAH6p + 999.99 ∆rG' forward coupling for R_ENO + 999.99 ∆rG' reverse coupling for R_ENO + 999.99 ∆rG' forward coupling for R_EPISTt + 999.99 ∆rG' reverse coupling for R_EPISTt + 999.99 ∆rG' forward coupling for R_ERGSTGLCT + 999.99 ∆rG' forward coupling for R_ERGSTt + 999.99 ∆rG' reverse coupling for R_ERGSTt + 999.99 ∆rG' forward coupling for R_ERGSTter + 999.99 ∆rG' reverse coupling for R_ERGSTter + 999.99 ∆rG' forward coupling for R_ERGTETROLter + 999.99 ∆rG' reverse coupling for R_ERGTETROLter + 999.99 ∆rG' forward coupling for R_ETHAK + 999.99 ∆rG' forward coupling for R_ETHAt + 999.99 ∆rG' reverse coupling for R_ETHAt + 999.99 ∆rG' forward coupling for R_ETOHt + 999.99 ∆rG' reverse coupling for R_ETOHt + 999.99 ∆rG' forward coupling for R_ETOHtm + 999.99 ∆rG' reverse coupling for R_ETOHtm + 999.99 ∆rG' forward coupling for R_FA100tp + 999.99 ∆rG' reverse coupling for R_FA100tp + 999.99 ∆rG' forward coupling for R_FA160COAabcp_1 + 999.99 ∆rG' forward coupling for R_FA160tp + 999.99 ∆rG' reverse coupling for R_FA160tp + 999.99 ∆rG' forward coupling for R_FA80tp + 999.99 ∆rG' reverse coupling for R_FA80tp + 999.99 ∆rG' forward coupling for R_FACOAL160p + 999.99 ∆rG' reverse coupling for R_FACOAL160p + 999.99 ∆rG' forward coupling for R_FACOAL80p + 999.99 ∆rG' reverse coupling for R_FACOAL80p + 999.99 ∆rG' forward coupling for R_FADH2tm + 999.99 ∆rG' forward coupling for R_FALDH + 999.99 ∆rG' forward coupling for R_FBA + 999.99 ∆rG' reverse coupling for R_FBA + 999.99 ∆rG' forward coupling for R_FBA2 + 999.99 ∆rG' reverse coupling for R_FBA2 + 999.99 ∆rG' forward coupling for R_FBA3 + 999.99 ∆rG' reverse coupling for R_FBA3 + 999.99 ∆rG' forward coupling for R_FBP + 999.99 ∆rG' forward coupling for R_FBP26 + 999.99 ∆rG' forward coupling for R_FDH + 999.99 ∆rG' forward coupling for R_FE2t + 999.99 ∆rG' forward coupling for R_FE2utm + 999.99 ∆rG' forward coupling for R_FECOSTt + 999.99 ∆rG' reverse coupling for R_FECOSTt + 999.99 ∆rG' forward coupling for R_FKYNH + 999.99 ∆rG' forward coupling for R_FMNAT + 999.99 ∆rG' forward coupling for R_FMNATm + 999.99 ∆rG' forward coupling for R_FMNRx + 999.99 ∆rG' forward coupling for R_FMNRx2 + 999.99 ∆rG' forward coupling for R_FORt + 999.99 ∆rG' reverse coupling for R_FORt + 999.99 ∆rG' forward coupling for R_FORtm + 999.99 ∆rG' forward coupling for R_FRD + 999.99 ∆rG' reverse coupling for R_FRD + 999.99 ∆rG' forward coupling for R_FRDPtm + 999.99 ∆rG' reverse coupling for R_FRDPtm + 999.99 ∆rG' forward coupling for R_FRDm + 999.99 ∆rG' reverse coupling for R_FRDm + 999.99 ∆rG' forward coupling for R_FRDxm + 999.99 ∆rG' forward coupling for R_FRTT + 999.99 ∆rG' forward coupling for R_FRUK + 999.99 ∆rG' forward coupling for R_FRUt2 + 999.99 ∆rG' forward coupling for R_FTHFI + 999.99 ∆rG' forward coupling for R_FTHFLi + 999.99 ∆rG' reverse coupling for R_FTHFLi + 999.99 ∆rG' forward coupling for R_FTHFLmi + 999.99 ∆rG' reverse coupling for R_FTHFLmi + 999.99 ∆rG' forward coupling for R_FUM + 999.99 ∆rG' reverse coupling for R_FUM + 999.99 ∆rG' forward coupling for R_FUMAC + 999.99 ∆rG' forward coupling for R_FUMm + 999.99 ∆rG' reverse coupling for R_FUMm + 999.99 ∆rG' forward coupling for R_FUMtr + 999.99 ∆rG' reverse coupling for R_FUMtr + 999.99 ∆rG' forward coupling for R_G3PCt + 999.99 ∆rG' reverse coupling for R_G3PCt + 999.99 ∆rG' forward coupling for R_G3PD1ir + 999.99 ∆rG' forward coupling for R_G3PD1irm + 999.99 ∆rG' forward coupling for R_G3PDm + 999.99 ∆rG' forward coupling for R_G3PIt + 999.99 ∆rG' reverse coupling for R_G3PIt + 999.99 ∆rG' forward coupling for R_G3PT + 999.99 ∆rG' forward coupling for R_G6PI_1 + 999.99 ∆rG' reverse coupling for R_G6PI_1 + 999.99 ∆rG' forward coupling for R_GALK2 + 999.99 ∆rG' forward coupling for R_GALKr + 999.99 ∆rG' forward coupling for R_GALT + 999.99 ∆rG' forward coupling for R_GALUi + 999.99 ∆rG' reverse coupling for R_GALUi + 999.99 ∆rG' forward coupling for R_GALt2 + 999.99 ∆rG' forward coupling for R_GAMt1r + 999.99 ∆rG' reverse coupling for R_GAMt1r + 999.99 ∆rG' forward coupling for R_GAPD + 999.99 ∆rG' reverse coupling for R_GAPD + 999.99 ∆rG' forward coupling for R_GCALDt + 999.99 ∆rG' reverse coupling for R_GCALDt + 999.99 ∆rG' forward coupling for R_GCALDtm + 999.99 ∆rG' reverse coupling for R_GCALDtm + 999.99 ∆rG' forward coupling for R_GDPtg + 999.99 ∆rG' reverse coupling for R_GDPtg + 999.99 ∆rG' forward coupling for R_GDPtn + 999.99 ∆rG' reverse coupling for R_GDPtn + 999.99 ∆rG' forward coupling for R_GGCLUT2 + 999.99 ∆rG' forward coupling for R_GK1 + 999.99 ∆rG' forward coupling for R_GK2 + 999.99 ∆rG' reverse coupling for R_GK2 + 999.99 ∆rG' forward coupling for R_GLCt1 + 999.99 ∆rG' forward coupling for R_GLCtv + 999.99 ∆rG' reverse coupling for R_GLCtv + 999.99 ∆rG' forward coupling for R_GLNS + 999.99 ∆rG' forward coupling for R_GLNt2r + 999.99 ∆rG' forward coupling for R_GLNt6 + 999.99 ∆rG' forward coupling for R_GLNt7 + 999.99 ∆rG' forward coupling for R_GLNtm + 999.99 ∆rG' reverse coupling for R_GLNtm + 999.99 ∆rG' forward coupling for R_GLUDxi + 999.99 ∆rG' forward coupling for R_GLUDy + 999.99 ∆rG' forward coupling for R_GLUKA + 999.99 ∆rG' forward coupling for R_GLUK_syn + 999.99 ∆rG' forward coupling for R_GLUN + 999.99 ∆rG' forward coupling for R_GLUPRT + 999.99 ∆rG' forward coupling for R_GLUSx + 999.99 ∆rG' forward coupling for R_GLUt2r + 999.99 ∆rG' forward coupling for R_GLUt7 + 999.99 ∆rG' forward coupling for R_GLUtm + 999.99 ∆rG' forward coupling for R_GLXt + 999.99 ∆rG' reverse coupling for R_GLXt + 999.99 ∆rG' forward coupling for R_GLXtp + 999.99 ∆rG' reverse coupling for R_GLXtp + 999.99 ∆rG' forward coupling for R_GLYALDDr + 999.99 ∆rG' reverse coupling for R_GLYALDDr + 999.99 ∆rG' forward coupling for R_GLYC3Ptm + 999.99 ∆rG' reverse coupling for R_GLYC3Ptm + 999.99 ∆rG' forward coupling for R_GLYCDy + 999.99 ∆rG' forward coupling for R_GLYCLTDx + 999.99 ∆rG' reverse coupling for R_GLYCLTDx + 999.99 ∆rG' forward coupling for R_GLYCt + 999.99 ∆rG' forward coupling for R_GLYCt2 + 999.99 ∆rG' forward coupling for R_GLYK + 999.99 ∆rG' forward coupling for R_GLYOX + 999.99 ∆rG' forward coupling for R_GLYOX3 + 999.99 ∆rG' reverse coupling for R_GLYOX3 + 999.99 ∆rG' forward coupling for R_GLYOXm + 999.99 ∆rG' forward coupling for R_GMPS2 + 999.99 ∆rG' forward coupling for R_GMPt6 + 999.99 ∆rG' forward coupling for R_GND + 999.99 ∆rG' forward coupling for R_GNK + 999.99 ∆rG' reverse coupling for R_GNK + 999.99 ∆rG' forward coupling for R_GPDDA1 + 999.99 ∆rG' forward coupling for R_GRTT + 999.99 ∆rG' forward coupling for R_GSNK + 999.99 ∆rG' forward coupling for R_GSNt + 999.99 ∆rG' forward coupling for R_GSNtm + 999.99 ∆rG' forward coupling for R_GTHDH + 999.99 ∆rG' reverse coupling for R_GTHDH + 999.99 ∆rG' forward coupling for R_GTHOXti + 999.99 ∆rG' forward coupling for R_GTHOm + 999.99 ∆rG' forward coupling for R_GTHOr + 999.99 ∆rG' forward coupling for R_GTHPi + 999.99 ∆rG' forward coupling for R_GTHPm + 999.99 ∆rG' forward coupling for R_GTHRDH_syn + 999.99 ∆rG' forward coupling for R_GTHRDt2 + 999.99 ∆rG' forward coupling for R_GTPCI + 999.99 ∆rG' forward coupling for R_GTPt2m + 999.99 ∆rG' forward coupling for R_GUAPRT + 999.99 ∆rG' forward coupling for R_GUAt2r + 999.99 ∆rG' forward coupling for R_GUAtm + 999.99 ∆rG' reverse coupling for R_GUAtm + 999.99 ∆rG' forward coupling for R_H2O2tn + 999.99 ∆rG' reverse coupling for R_H2O2tn + 999.99 ∆rG' forward coupling for R_HACD6p + 999.99 ∆rG' forward coupling for R_HACNHm + 999.99 ∆rG' reverse coupling for R_HACNHm + 999.99 ∆rG' forward coupling for R_HCO3E + 999.99 ∆rG' reverse coupling for R_HCO3E + 999.99 ∆rG' forward coupling for R_HCO3Ee + 999.99 ∆rG' reverse coupling for R_HCO3Ee + 999.99 ∆rG' forward coupling for R_HCO3Em + 999.99 ∆rG' reverse coupling for R_HCO3Em + 999.99 ∆rG' forward coupling for R_HCO3En + 999.99 ∆rG' reverse coupling for R_HCO3En + 999.99 ∆rG' forward coupling for R_HCO3tn + 999.99 ∆rG' reverse coupling for R_HCO3tn + 999.99 ∆rG' forward coupling for R_HCYSMT + 999.99 ∆rG' forward coupling for R_HDCAt + 999.99 ∆rG' reverse coupling for R_HDCAt + 999.99 ∆rG' forward coupling for R_HEX1 + 999.99 ∆rG' forward coupling for R_HEX4 + 999.99 ∆rG' forward coupling for R_HEX7 + 999.99 ∆rG' forward coupling for R_HGNTOR + 999.99 ∆rG' forward coupling for R_HISTD + 999.99 ∆rG' forward coupling for R_HISTP + 999.99 ∆rG' forward coupling for R_HISt2r + 999.99 ∆rG' forward coupling for R_HISt6 + 999.99 ∆rG' forward coupling for R_HIStm + 999.99 ∆rG' forward coupling for R_HKYNH + 999.99 ∆rG' forward coupling for R_HMGCOAR + 999.99 ∆rG' forward coupling for R_HMGCOASm + 999.99 ∆rG' forward coupling for R_HMGCOAtm + 999.99 ∆rG' reverse coupling for R_HMGCOAtm + 999.99 ∆rG' forward coupling for R_HMPK1 + 999.99 ∆rG' forward coupling for R_HMR_1095 + 999.99 ∆rG' reverse coupling for R_HMR_1095 + 999.99 ∆rG' forward coupling for R_HMR_1509 + 999.99 ∆rG' forward coupling for R_HMR_3075 + 999.99 ∆rG' forward coupling for R_HMR_3076 + 999.99 ∆rG' forward coupling for R_HMR_3098 + 999.99 ∆rG' forward coupling for R_HMR_3102 + 999.99 ∆rG' forward coupling for R_HOMtex + 999.99 ∆rG' reverse coupling for R_HOMtex + 999.99 ∆rG' forward coupling for R_HSDxi + 999.99 ∆rG' forward coupling for R_HSDy + 999.99 ∆rG' forward coupling for R_HSERTA + 999.99 ∆rG' forward coupling for R_HSK + 999.99 ∆rG' forward coupling for R_HXAt2 + 999.99 ∆rG' reverse coupling for R_HXAt2 + 999.99 ∆rG' forward coupling for R_HXAt3 + 999.99 ∆rG' reverse coupling for R_HXAt3 + 999.99 ∆rG' forward coupling for R_HXCOAx + 999.99 ∆rG' forward coupling for R_HXPRT + 999.99 ∆rG' forward coupling for R_HYPOE + 999.99 ∆rG' forward coupling for R_HYXNt + 999.99 ∆rG' reverse coupling for R_HYXNt + 999.99 ∆rG' forward coupling for R_Ht + 999.99 ∆rG' forward coupling for R_Htg + 999.99 ∆rG' reverse coupling for R_Htg + 999.99 ∆rG' forward coupling for R_Htm + 999.99 ∆rG' forward coupling for R_Htr + 999.99 ∆rG' reverse coupling for R_Htr + 999.99 ∆rG' forward coupling for R_Htv + 999.99 ∆rG' reverse coupling for R_Htv + 999.99 ∆rG' forward coupling for R_Htx + 999.99 ∆rG' reverse coupling for R_Htx + 999.99 ∆rG' forward coupling for R_IAMACt + 999.99 ∆rG' forward coupling for R_IBUTACt + 999.99 ∆rG' forward coupling for R_IBUTOHt + 999.99 ∆rG' reverse coupling for R_IBUTOHt + 999.99 ∆rG' forward coupling for R_IBUTOHtm + 999.99 ∆rG' reverse coupling for R_IBUTOHtm + 999.99 ∆rG' forward coupling for R_ICDHxm + 999.99 ∆rG' forward coupling for R_ICDHym + 999.99 ∆rG' forward coupling for R_ICDHyp + 999.99 ∆rG' forward coupling for R_ICDHyr + 999.99 ∆rG' reverse coupling for R_ICDHyr + 999.99 ∆rG' forward coupling for R_ICL + 999.99 ∆rG' forward coupling for R_IDPA + 999.99 ∆rG' forward coupling for R_IGPS + 999.99 ∆rG' forward coupling for R_ILETA + 999.99 ∆rG' reverse coupling for R_ILETA + 999.99 ∆rG' forward coupling for R_ILETAm + 999.99 ∆rG' reverse coupling for R_ILETAm + 999.99 ∆rG' forward coupling for R_ILEt2r + 999.99 ∆rG' forward coupling for R_ILEt6 + 999.99 ∆rG' forward coupling for R_ILEt7 + 999.99 ∆rG' forward coupling for R_ILEtm + 999.99 ∆rG' forward coupling for R_IMPD + 999.99 ∆rG' forward coupling for R_IND3ACtm + 999.99 ∆rG' reverse coupling for R_IND3ACtm + 999.99 ∆rG' forward coupling for R_IND3ETHt + 999.99 ∆rG' reverse coupling for R_IND3ETHt + 999.99 ∆rG' forward coupling